Fatty acid synthesis in an organism or community that the file does not name
Subsystem of SRR9220399.asm1 (Gibbons-Lab/2021_microbiome_course_data), a genome-scale metabolic model of an organism or community that the file does not name. It holds 4 reactions and 8 genes.
The model file names no subsystems; reactions are grouped by the subsystem or pathway that their identifiers have in BiGG, VMH, KEGG or MetaCyc, so a group may be only a fragment of its pathway.

1. Fatty acid biosynthesis (n-C14:1) (FASC141ACP)
   Dodecanoyl-ACP (n-C12:0ACP) + 2 H+ + Malonyl-[acyl-carrier protein] + NADPH → Acyl carrier protein + CO2 + H2O + NADP+ + Cis-tetradec-7-enoyl-[acyl-carrier protein] (n-C14:1)  (cytosol)
   Genes: (k141_110_39 and k141_169_243 and k141_53_46 and k141_53_49) or (k141_169_243 and k141_53_46 and k141_53_48 and k141_53_49)

2. B-ketoacyl synthetase (octadecanoate) (KAS13), EC 2.3.1.41
   Acetyl-CoA + 23 H+ + 8 Malonyl CoA + 16 NADPH → 8 CO2 + 9 CoA + 7 H2O + 16 NADP+ + Octadecanoate (n-C18:0)  (cytosol)
   Genes: (k141_196_41 and k141_53_46 and k141_53_48 and k141_53_49 and k141_53_50) or (k141_126_48 and k141_169_243 and k141_53_46 and k141_53_48 and k141_53_49 and k141_53_50)

3. B-ketoacyl synthetase (n-C18:1) (KAS17)
   Acetyl-CoA + 22 H+ + 8 Malonyl CoA + 15 NADPH → 8 CO2 + 9 CoA + 7 H2O + 15 NADP+ + Octadecenoate (n-C18:1)  (cytosol)
   Genes: (k141_196_41 and k141_53_46 and k141_53_48 and k141_53_49 and k141_53_50) or (k141_126_48 and k141_169_243 and k141_53_46 and k141_53_48 and k141_53_49 and k141_53_50)

4. B-ketoacyl synthetase (n-C16:1) (KAS7)
   Acetyl-CoA + 19 H+ + 7 Malonyl CoA + 13 NADPH → 7 CO2 + 8 CoA + 6 H2O + Hexadecenoate (n-C16:1) + 13 NADP+  (cytosol)
   Genes: (k141_196_41 and k141_53_46 and k141_53_48 and k141_53_49 and k141_53_50) or (k141_126_48 and k141_169_243 and k141_53_46 and k141_53_48 and k141_53_49 and k141_53_50)